Organism: Bos taurus
Category: Metabolite Pathway / Metabolic
Propagated by homology from SMP0034675

Summary
A triglyceride (TG, triacylglycerol, TAG, or triacylglyceride) is an ester derived from glycerol and three fatty acids. Triglycerides are the main constituents of body fat in humans and other animals, as well as vegetable fat. They are also present in the blood to enable the bidirectional transference of adipose fat and blood glucose from the liver, and are a major component of human skin oils. (Wikipedia) De novo biosynthesis of triglycerides is also known as the phosphatidic acid pathway, and it is mainly associated with the liver and adipose tissue. All membrane-localized enzymes are coloured dark green in the image. First, dihydroxyacetone phosphate (or glycerone phosphate) from glycolysis is used by the cytosolic enzyme glycerol-3-phosphate dehydrogenase [NAD(+)] to synthesize sn-glycerol 3-phosphate. Second, the mitochondrial outer membrane enzyme glycerol-3-phosphate acyltransferase esterifies an acyl-group to the sn-1 position of sn-glycerol 3-phosphate to form 1-acyl-sn-glycerol 3-phosphate (lysophosphatidic acid or LPA). The next three steps are localized to the endoplasmic reticulum membrane. The enzyme 1-acyl-sn-glycerol-3-phosphate acyltransferase converts LPA into phosphatidic acid (1,2-diacyl-sn-glycerol 3-phosphate) by esterifying an acyl-group to the sn-2 position of the glycerol backbone. Next, magnesium-dependent phosphatidate phosphatase catalyzes the conversion of phosphatidic acid into diacylglycerol. Last, the enzyme diacylglycerol O-acyltransferase synthesizes triacylglycerol from diacylglycerol and a fatty acyl-CoA.

Reactions among these elements
1. Dihydroxyacetone phosphate + NADH => Glycerol 3-phosphate + NAD; catalyst: Glycerol-3-phosphate dehydrogenase [NAD(+)], cytoplasmic (GPD1)
2. Eicosadienoyl-CoA + Glycerol 3-phosphate => Coenzyme A + LysoPA(20:2(11Z,14Z)/0:0); catalyst: Glycerol-3-phosphate acyltransferase (GNPAT)
3. LysoPA(20:2(11Z,14Z)/0:0) + Gondoyl-CoA => Coenzyme A + PA(20:2(11Z,14Z)/20:1(11Z)); catalyst: 1-Acyl-sn-glycerol-3-phosphate acyltransferase
4. PA(20:2(11Z,14Z)/20:1(11Z)) + Water => DG(20:2(11Z,14Z)/20:1(11Z)/0:0) + Phosphate; catalyst: Phosphatidate phosphatase
5. DG(20:2(11Z,14Z)/20:1(11Z)/0:0) + Docosahexaenoyl-CoA => TG(20:2(11Z,14Z)/20:1(11Z)/22:6(4Z,7Z,10Z,13Z,16Z,19Z)) + Coenzyme A; catalyst: Diacylglycerol O-acyltransferase

Proteins
Glycerol-3-phosphate dehydrogenase [NAD(+)], cytoplasmic (GPD1, Q5EA88)

Metabolites
Coenzyme A; DG(20:2(11Z,14Z)/20:1(11Z)/0:0); Dihydroxyacetone phosphate; Docosahexaenoyl-CoA; Eicosadienoyl-CoA; Glycerol 3-phosphate; Gondoyl-CoA; Hydrogen Ion; LysoPA(20:2(11Z,14Z)/0:0); NAD; NADH; PA(20:2(11Z,14Z)/20:1(11Z)); Phosphate; TG(20:2(11Z,14Z)/20:1(11Z)/22:6(4Z,7Z,10Z,13Z,16Z,19Z)); Water

References
PMID 16305752, PMID 16276094, PMID 11860120, PMID 19393038, PMID 11827942, PMID 12077321

Pathway: De Novo Triacylglycerol Biosynthesis TG(20:2(11Z,14Z)/20:1(11Z)/22:6(4Z,7Z,10Z,13Z,16Z,19Z)) (SMP0160325)